One subsystem of SRR9222373.asm1 (Gibbons-Lab/2021_microbiome_course_data), a genome-scale metabolic model of an organism or community that the file does not name: 22 reactions and 29 genes.
The model file names no subsystems; reactions are grouped by the subsystem or pathway that their identifiers have in BiGG, VMH, KEGG or MetaCyc, so a group may be only a fragment of its pathway.

reaction | equation | compartment | EC | gene rule | PMID
Aldehyde dehydrogenase  indole 3 acetaldehyde  NADP | H2O + Indole 3 acetaldehyde + NADP+ -> 2 H+ + Indole 3 acetate + NADPH | cytosol | 1.2.1.5 | k141_14_30 | -
Amidase | H2O + 2 Phenylacetamide -> Ammonium + Phenylacetic acid | cytosol | 3.5.1.11, 3.5.1.4 | k141_27_150 | -
3-deoxy-D-arabino-heptulosonate 7-phosphate synthetase | D-Erythrose 4-phosphate + H2O + Phosphoenolpyruvate -> 2-Dehydro-3-deoxy-D-arabino-heptonate 7-phosphate + Phosphate | cytosol | 2.5.1.54 | k141_23_67 or k141_23_68 | -
3-dehydroquinate synthase | 2-Dehydro-3-deoxy-D-arabino-heptonate 7-phosphate -> 3-Dehydroquinate + Phosphate | cytosol | 4.2.3.4 | k141_23_70 | -
3-dehydroquinate dehydratase, irreversible | 3-Dehydroquinate -> 3-Dehydroshikimate + H2O | cytosol | 4.2.1.10 | k141_23_70 or k141_23_76 or k141_44_67 | -
Shikimate dehydrogenase | 3-Dehydroshikimate + H+ + NADPH <-> NADP+ + Shikimate | cytosol | 1.1.1.25, 1.1.1.282 | k141_23_70 or k141_23_74 | -
Shikimate kinase | ATP + Shikimate -> ADP + H+ + Shikimate 5-phosphate | cytosol | 2.7.1.71 | k141_23_70 or k141_23_75 | -
3-phosphoshikimate 1-carboxyvinyltransferase | Phosphoenolpyruvate + Shikimate 5-phosphate <-> 5-O-(1-Carboxyvinyl)-3-phosphoshikimate + Phosphate | cytosol | 2.5.1.19 | k141_23_70 or k141_23_71 | -
Chorismate synthase | 5-O-(1-Carboxyvinyl)-3-phosphoshikimate -> Chorismate + Phosphate | cytosol | 4.2.3.5 | k141_23_72 | -
Anthranilate synthase | Chorismate + L-Glutamine -> Anthranilate + L-Glutamate + H+ + Pyruvate | cytosol | 4.1.3.27 | k141_14_23 or k141_14_24 or k141_14_25 or (k141_14_23 and k141_14_25) or (k141_14_24 and k141_14_25) | -
Anthranilate phosphoribosyltransferase | Anthranilate + 5-Phospho-alpha-D-ribose 1-diphosphate -> Diphosphate + N-(5-Phospho-D-ribosyl)anthranilate | cytosol | 2.4.2.18 | k141_14_23 or k141_14_25 | -
Phosphoribosylanthranilate isomerase (irreversible) | N-(5-Phospho-D-ribosyl)anthranilate -> 1-(2-Carboxyphenylamino)-1-deoxy-D-ribulose 5-phosphate | cytosol | 5.3.1.24 | k141_14_21 or k141_14_22 or k141_50_68 | -
Indole-3-glycerol-phosphate synthase | 1-(2-Carboxyphenylamino)-1-deoxy-D-ribulose 5-phosphate + H+ -> C'-(3-Indolyl)-glycerol 3-phosphate + CO2 + H2O | cytosol | 4.1.1.48 | k141_14_22 or k141_14_24 | -
Tryptophan synthase (indoleglycerol phosphate) | C'-(3-Indolyl)-glycerol 3-phosphate + L-Serine -> Glyceraldehyde 3-phosphate + H2O + L-Tryptophan | cytosol | 4.2.1.20 | k141_14_19 or k141_14_20 or (k141_14_19 and k141_14_20) or (k141_14_19 and k141_27_317) or (k141_14_19 and k141_14_20 and k141_27_317) | -
Tryptophan synthase (indoleglycerol phosphate) | C'-(3-Indolyl)-glycerol 3-phosphate -> Glyceraldehyde 3-phosphate + Indole | cytosol | 4.1.2.8, 4.2.1.20 | k141_14_19 or k141_14_20 or (k141_14_19 and k141_14_20) | -
Tryptophan synthase (indole) | Indole + L-Serine -> H2O + L-Tryptophan | cytosol | 4.2.1.122, 4.2.1.20 | k141_14_20 or k141_27_317 or (k141_14_19 and k141_14_20) | -
Phenylalanine transaminase | 2-Oxoglutarate + L-Phenylalanine <-> L-Glutamate + Phenylpyruvate | cytosol | 2.6.1.1, 2.6.1.5, 2.6.1.57, 2.6.1.9 | k141_31_65 or k141_47_132 or k141_47_357 or k141_47_389 or k141_50_65 or k141_50_67 | -
Tyrosine transaminase | 2-Oxoglutarate + L-Tyrosine <-> 3-(4-Hydroxyphenyl)pyruvate + L-Glutamate | cytosol | 2.6.1.1, 2.6.1.5, 2.6.1.57, 2.6.1.9 | k141_31_65 or k141_47_132 or k141_47_357 or k141_47_389 or k141_50_65 or k141_50_67 | -
Tyrosine transaminase  irreversible | 3-(4-Hydroxyphenyl)pyruvate + L-Glutamate -> 2-Oxoglutarate + L-Tyrosine | cytosol | 2.6.1.1, 2.6.1.5, 2.6.1.57, 2.6.1.9 | k141_47_357 | -
Chorismate mutase | Chorismate -> Prephenate | cytosol | 5.4.99.5 | k141_23_68 or k141_23_73 or k141_47_489 | -
Prephenate dehydrogenase | NAD+ + Prephenate -> 3-(4-Hydroxyphenyl)pyruvate + CO2 + NADH | cytosol | 1.3.1.12 | k141_23_69 | -
Prephenate dehydratase | H+ + Prephenate -> CO2 + H2O + Phenylpyruvate | cytosol | 4.2.1.51, 4.2.1.91 | k141_23_73 | -

Subsystem: Tyrosine, Tryptophan, and Phenylalanine Metabolism